Solarfood_original (AzizBenA/iABA974_SoF1_GEM): Propanoate metabolism
Organism: an organism or community that the file does not name
5 reactions and 3 genes.
The model file names no subsystems; reactions are grouped by the subsystem or pathway that their identifiers have in BiGG, VMH, KEGG or MetaCyc, so a group may be only a fragment of its pathway.

- ATP + Propionate (n-C3:0) ⇌ Propionyladenylate + Diphosphate in the cytosol. APAT_1, encoded by AAFOLC_07520.
- CoA + Propionyladenylate ⇌ AMP + Propanoyl-CoA in the cytosol. PACPT_1, encoded by AAFOLC_07520.
- ATP + Bicarbonate + Propanoyl-CoA → ADP + H+ + (S)-Methylmalonyl-CoA + Phosphate in the cytosol. Propionyl-CoA carboxylase (EC 6.4.1.3), encoded by AAFOLC_18400.
- FAD + Propanoyl-CoA ⇌ FADH2 + Propenoyl-CoA in the cytosol. PPNDH2, encoded by AAFOLC_02320.
- CoA + (S)-Methylmalonate semialdehyde + NAD+ → CO2 + NADH + Propanoyl-CoA in the cytosol. (S)-Methylmalonate semialdehyde:NAD+ oxidoreductase (CoA-propanoylating) (EC 1.2.1.27), encoded by AAFOLC_02320.

Genes: AAFOLC_07520, AAFOLC_02320, AAFOLC_18400